One subsystem of AGORA 1.03 Bacteroides fluxus YIT 12057, a genome-scale metabolic model of Bacteroides fluxus YIT 12057: 22 reactions and 21 genes.

1. 1-Pyrroline-4-hydroxy-2-carboxylate aminohydrolase (decyclizing)
   1-Pyrroline-4-hydroxy-2-carboxylate + Water + proton ⇌ 2,5-Dioxopentanoate + Ammonium  (cytosol)
   Genes: g.3281.peg.2608

2. N-acetylornithine carbamoyltransferase
   N(2)-acetyl-L-ornithine + Carbamoyl phosphate → N-Acetyl-L-citrulline + hydrogenphosphate  (cytosol)
   Genes: 763034.3.peg.3050

3. acetylornithine transaminase, EC 2.6.1.11
   N(2)-acetyl-L-ornithine + 2-Oxoglutarate ⇌ 2-acetamido-5-oxopentanoate + L-glutamate(1-)  (cytosol)
   Genes: 763034.3.peg.3074

4. glutamate 5-kinase, EC 2.7.2.11
   ATP + L-glutamate(1-) → ADP + L-Glutamate 5-phosphate  (cytosol)
   Genes: 763034.3.peg.3053

5. Glutamate-5-semialdehyde dehydrogenase, reversible
   L-Glutamate 5-phosphate + proton + Nicotinamide adenine dinucleotide phosphate - reduced ⇌ L-Glutamate 5-semialdehyde + Nicotinamide adenine dinucleotide phosphate + hydrogenphosphate  (cytosol)
   Genes: 763034.3.peg.3052

6. ornithine transacetylase, EC 2.3.1.35
   N(2)-acetyl-L-ornithine + L-glutamate(1-) ⇌ N-acetyl-L-glutamate(2-) + Ornithine  (cytosol)
   Genes: 763034.3.peg.2961

7. acetylglutamate kinase, EC 2.7.2.8
   N-acetyl-L-glutamate(2-) + ATP → N-acetyl-L-gamma-glutamyl phosphate(3-) + ADP  (cytosol)
   Genes: 763034.3.peg.2878

8. putative succinylornthine synthesis (hypothetical reaction)
   Ornithine + Succinate → Water + N2-Succinyl-L-ornithine  (cytosol)

9. N-succinyl-L-ornithine transcarbamylase
   Carbamoyl phosphate + N2-Succinyl-L-ornithine → hydrogenphosphate + N-succinyl-L-citrulline  (cytosol)

10. N-succinyl-L-citrulline desuccinylase (spontaneous)
   Water + N-succinyl-L-citrulline → L-citrulline + proton + Succinate  (cytosol)

11. arginine decarboxylase, EC 4.1.1.19
   L-argininium(1+) + proton → agmatinium(2+) + carbon dioxide  (cytosol)
   Genes: g.3281.peg.2316

12. Agmantine deiminase
   agmatinium(2+) + Water → N-Carbamoylputrescine + Ammonium  (cytosol)
   Genes: g.3281.peg.3541

13. L-Erythro-4-Hydroxyglutamate:2-Oxoglutarate Aminotransferase, EC 2.6.1.23
   2-Oxoglutarate + erythro-4-hydroxy-L-glutamate(1-) → 4-hydroxy-2-oxoglutarate(2-) + L-glutamate(1-)  (cytosol)
   Genes: g.3281.peg.2264 or g.3281.peg.1008 or g.3281.peg.2176 or g.3281.peg.1795

14. 2-dehydro-3-deoxy-phosphogluconate aldolase, EC 4.1.3.16, 4.1.3.42
   4-hydroxy-2-oxoglutarate(2-) ⇌ glyoxylate + pyruvate  (cytosol)
   Genes: (g.3281.peg.3308 and g.3281.peg.3308) or g.3281.peg.3308

15. gamma-glutamyl-gamma aminobutyric acid dehydrogenase, EC 1.2.1.-
   gamma-glutamyl-gamma-butyraldehyde + Water + Nicotinamide adenine dinucleotide phosphate ⇌ gamma-glutamyl-gamma aminobutyric acid + 2 proton + Nicotinamide adenine dinucleotide phosphate - reduced  (cytosol)
   Genes: g.3281.peg.2052

16. Gamma-glutamyl-gamma aminobutyric acid dehydrogenase, NAD
   gamma-glutamyl-gamma-butyraldehyde + Water + Nicotinamide adenine dinucleotide ⇌ gamma-glutamyl-gamma aminobutyric acid + 2 proton + Nicotinamide adenine dinucleotide - reduced  (cytosol)
   Genes: g.3281.peg.2052

17. methylthioadenosine nucleosidase, EC 3.2.2.16, 3.2.2.9
   5-Methylthioadenosine + Water → 5-Methylthio-D-ribose + Adenine  (cytosol)
   Genes: (g.3281.peg.907 or g.3281.peg.685) and (g.3281.peg.685 or g.3281.peg.907)

18. L-ProlineNADP+ 5-oxidoreductase
   Nicotinamide adenine dinucleotide phosphate + L-proline ⇌ 1-Pyrroline-5-carboxylate + 2 proton + Nicotinamide adenine dinucleotide phosphate - reduced  (cytosol)
   Genes: 763034.3.peg.3073

19. L-ProlineNAD+ 5-Oxidoreductase, EC 1.5.1.2, 1.5.99.8
   Nicotinamide adenine dinucleotide + L-proline → 1-Pyrroline-5-carboxylate + 2 proton + Nicotinamide adenine dinucleotide - reduced  (cytosol)
   Genes: g.3281.peg.2075

20. Spermidine acetyltransferase, EC 2.3.1.57
   Acetyl-CoA + Spermidine → N(1)-acetylspermidinium(2+) + Coenzyme A + proton  (cytosol)
   Genes: g.3281.peg.2280

21. Spermidine acetyltransferase (N8), EC 2.3.1.57, 2.6.1.29
   Acetyl-CoA + Spermidine → Coenzyme A + proton + N(8)-acetylspermidinium(2+)  (cytosol)
   Genes: g.3281.peg.2280

22. urease, EC 3.5.1.5
   Water + 2 proton + Urea → carbon dioxide + 2 Ammonium  (cytosol)
   Genes: g.3281.peg.3256

Genes: g.3281.peg.2608, 763034.3.peg.2878, 763034.3.peg.3050, 763034.3.peg.3074, g.3281.peg.3541, g.3281.peg.2316, g.3281.peg.3308, g.3281.peg.2264, g.3281.peg.1008, g.3281.peg.2176, g.3281.peg.1795, 763034.3.peg.3052, g.3281.peg.2052, 763034.3.peg.3053, g.3281.peg.907, g.3281.peg.685, 763034.3.peg.2961, 763034.3.peg.3073, g.3281.peg.2075, g.3281.peg.2280, g.3281.peg.3256

Subsystem: Arginine and proline metabolism